Glutamate metabolism in Bacillus altitudinis S 1
Subsystem of AGORA2 Bacillus altitudinis S 1, a genome-scale metabolic model of Bacillus altitudinis S 1, version 2.01. It holds 11 reactions and 14 genes.

- 1-Pyrroline-5-carboxylate + 2 Water + Nicotinamide adenine dinucleotide → L-glutamate + proton + Nicotinamide adenine dinucleotide - reduced in the cytosol. 1-pyrroline-5-carboxylate dehydrogenase (EC 1.5.1.12), encoded by Bacillus_altitudinis_S_1__.RAST.CDS.2745.
- ATP + L-glutamate + Ammonium → ADP + L-glutamine + proton + hydrogenphosphate in the cytosol. Glutamine Synthetase (EC 6.3.1.2), encoded by 1076692.3.2779_18.peg.
- L-glutamine + Water → L-glutamate + Ammonium in the cytosol. glutaminase (EC 1.4.1.13, 1.4.7.1, 3.5.1.2, 3.5.1.38, 4.3.3.6, 6.3.4.2, 6.3.5.2, 6.3.5.4, 6.3.5.5), encoded by 1076692.3.1448.peg or 1076692.3.2608.peg.
- L-glutamate + Water + Nicotinamide adenine dinucleotide → 2-Oxoglutarate + proton + Nicotinamide adenine dinucleotide - reduced + Ammonium in the cytosol. glutamate dehydrogenase (NAD) (EC 1.4.1.4), encoded by 1076692.3.3255_6.peg.
- 4-Aminobutanoate + 2-Oxoglutarate → L-glutamate + Succinic semialdehyde in the cytosol. 4-aminobutyrate transaminase (EC 2.6.1.19), encoded by Bacillus_altitudinis_S_1__.RAST.CDS.506 or Bacillus_altitudinis_S_1__.RAST.CDS.1444.
- L-glutamate + Water + Nicotinamide adenine dinucleotide phosphate ⇌ 2-Oxoglutarate + proton + Nicotinamide adenine dinucleotide phosphate - reduced + Ammonium in the cytosol. glutamate dehydrogenase (NADP) (EC 1.4.1.4), encoded by 1076692.3.1605_8.peg.
- 2-Oxoglutarate + D-alanine ⇌ D-Glutamate + Pyruvate in the cytosol. D-alanine transaminase (EC 2.6.1.21), encoded by Bacillus_altitudinis_S_1__.RAST.CDS.2523.
- D-Glutamate ⇌ L-glutamate in the cytosol. glutamate racemase (EC 5.1.1.3), encoded by 1076692.3.3507.peg.
- 2 L-glutamate + Nicotinamide adenine dinucleotide phosphate ⇌ 2-Oxoglutarate + L-glutamine + proton + Nicotinamide adenine dinucleotide phosphate - reduced in the cytosol. L-Glutamate:NADP+ oxidoreductase (transaminating) (EC 1.4.1.13), encoded by Bacillus_altitudinis_S_1__.RAST.CDS.1088 and Bacillus_altitudinis_S_1__.RAST.CDS.1089.
- 2-Oxoglutarate + L-glutamine + proton + Nicotinamide adenine dinucleotide - reduced → 2 L-glutamate + Nicotinamide adenine dinucleotide in the cytosol. glutamate synthase (NADH2) (EC 1.4.1.13), encoded by 1076692.3.1063_1.peg or 1076692.3.1064_2.peg.
- L-Glutamate 5-semialdehyde + Water + Nicotinamide adenine dinucleotide → L-glutamate + 2 proton + Nicotinamide adenine dinucleotide - reduced in the cytosol. 1-pyrroline-5-carboxylate dehydrogenase (EC 1.5.1.12), encoded by Bacillus_altitudinis_S_1__.RAST.CDS.2745.

Genes: Bacillus_altitudinis_S_1__.RAST.CDS.506, Bacillus_altitudinis_S_1__.RAST.CDS.1444, Bacillus_altitudinis_S_1__.RAST.CDS.2523, 1076692.3.2779_18.peg, 1076692.3.3255_6.peg, 1076692.3.1605_8.peg, 1076692.3.1448.peg, 1076692.3.2608.peg, Bacillus_altitudinis_S_1__.RAST.CDS.1088, Bacillus_altitudinis_S_1__.RAST.CDS.1089, 1076692.3.3507.peg, 1076692.3.1063_1.peg, 1076692.3.1064_2.peg, Bacillus_altitudinis_S_1__.RAST.CDS.2745